# beta-Lactam resistance - Bordetella pertussis CS
KEGG pathway bpc01501
Organism: Bordetella pertussis CS (Prokaryotes > Bacteria > Betaproteobacteria > Bordetella)
The steps and any description are KEGG's general ones. This genome's genes are matched to them by orthology.
Class: Human Diseases > Drug resistance: antimicrobial

Interactions and regulation (reference wiring, genes placed by orthology)
Key: -> activation, -| inhibition, => induced expression, =| repressed expression, --- binding, -+- dissociation, ..> indirect effect, -/- lost interaction, ... state change.
beta-Lactam antibiotics -| mrcA/BPTD_3600 [mrcA]; mrdA; ftsI; the complex of acrB/BPTD_2043 [acrB] + BPTD_2042 [acrA] + cyaE/cusC/BPTD_3755 [oprM]
beta-Lactam antibiotics -> ampG (indirect effect)
ampG -> nagZ (indirect effect)

Genes
ampG (BPTD_0049): muropeptide transporter [K08218]
nagZ (BPTD_2047): beta-hexosaminidase [K01207; EC 3.2.1.52]
BPTD_2042: putative efflux system inner membrane protein [K03585]
acrB (BPTD_0980): acriflavine resistance protein [K18138]
BPTD_2043: putative efflux system transmembrane protein [K18138]
cusC (BPTD_0981): outer membrane lipoprotein [K18139]
BPTD_3755: putative outer membrane efflux protein [K18139]
cyaE (BPTD_0764): cyclolysin secretion protein [K12340]
mrcA (BPTD_0901): penicillin-binding protein 1A [K05366; EC 2.4.99.28, 3.4.16.4]
BPTD_3600: penicillin-binding protein 1A [K05366; EC 2.4.99.28, 3.4.16.4]
mrdA (BPTD_0372): penicillin-binding protein 2 [K05515; EC 3.4.16.4]
ftsI (BPTD_2995): peptidoglycan synthetase precursor [K03587; EC 3.4.16.4]
